# Biosynthesis of secondary metabolites - Klebsiella variicola DX120E (part 2 of 3)
KEGG pathway kvd01110
Organism: Klebsiella variicola DX120E (Prokaryotes > Bacteria > Enterobacteria > Klebsiella)
Projected from a reference pathway through KEGG orthologs, so not all of it need apply to this organism.

[Leucine biosynthesis, 2-oxoisovalerate => 2-oxoisocaproate (module M00432, complete in this genome)]
3. (2R,3S)-3-Isopropylmalate => 4-Methyl-2-oxopentanoate. (2R,3S)-3-Isopropylmalate + NAD+ <=> (2S)-2-Isopropyl-3-oxosuccinate + NADH + H+ (R04426, EC 1.1.1.85). Catalysed by 3-isopropylmalate dehydrogenase: KR75_12180. Then: 4-Methyl-2-oxopentanoate + CO2 <=> (2S)-2-Isopropyl-3-oxosuccinate (R01652). Non-enzymatic.

[dTDP-L-Rha biosynthesis, Glc-1P => dTDP-L-Rha (module M00793, complete in this genome)]
1. D-Glucose 1-phosphate <=> dTDP-glucose. dTTP + D-Glucose 1-phosphate <=> Diphosphate + dTDP-glucose (R02328, EC 2.7.7.24). Catalysed by glucose-1-phosphate thymidylyltransferase: KR75_08975, KR75_26330.
2. dTDP-glucose <=> dTDP-4-oxo-6-deoxy-D-glucose. dTDP-glucose <=> dTDP-4-oxo-6-deoxy-D-glucose + H2O (R06513, EC 4.2.1.46). Catalysed by dTDP-glucose 4,6-dehydratase: KR75_08970, KR75_26335.
3. dTDP-4-oxo-6-deoxy-D-glucose <=> dTDP-4-dehydro-beta-L-rhamnose (R06514, EC 5.1.3.13). Catalysed by dTDP-4-dehydrorhamnose 3,5-epimerase: KR75_26320.
4. dTDP-4-dehydro-beta-L-rhamnose <=> dTDP-L-rhamnose. dTDP-L-rhamnose + NADP+ <=> dTDP-4-dehydro-beta-L-rhamnose + NADPH + H+ (R02777, EC 1.1.1.133). Catalysed by dTDP-4-dehydrorhamnose reductase: KR75_26325.

[Phenylalanine biosynthesis, chorismate => phenylpyruvate => phenylalanine (module M00024, complete in this genome)]
1. Chorismate <=> Prephenate (R01715, EC 5.4.99.5). Catalysed by chorismate mutase / prephenate dehydrogenase: tyrA (KR75_02140).
2. Prephenate <=> Phenylpyruvate. Prephenate <=> Phenylpyruvate + H2O + CO2 (R01373, EC 4.2.1.51, 4.2.1.91). Catalysed by cyclohexadienyl dehydratase: KR75_02500.
3. Phenylpyruvate <=> L-Phenylalanine. L-Phenylalanine + 2-Oxoglutarate <=> Phenylpyruvate + L-Glutamate (R00694, EC 2.6.1.1, 2.6.1.57, 2.6.1.9). Catalysed by aspartate aminotransferase: KR75_18330, KR75_25800; aspartate aminotransferase: KR75_16930; histidinol-phosphate aminotransferase: KR75_26240; aromatic-amino-acid transaminase: KR75_09725, KR75_19480.

[Cysteine biosynthesis, serine => cysteine (module M00021, complete in this genome)]
1. L-Serine <=> O-Acetyl-L-serine. L-Serine + Acetyl-CoA <=> O-Acetyl-L-serine + CoA (R00586, EC 2.3.1.30). Catalysed by serine O-acetyltransferase: KR75_07365, KR75_25920.
2. O-Acetyl-L-serine + Hydrogen sulfide <=> L-Cysteine. O-Acetyl-L-serine + Hydrogen sulfide <=> L-Cysteine + Acetate (R00897, EC 2.5.1.47). Catalysed by cysteine synthase: KR75_01360, KR75_13870.

[C10-C20 isoprenoid biosynthesis, bacteria (module M00364, complete in this genome)]
1. Dimethylallyl diphosphate + Isopentenyl diphosphate <=> Geranyl diphosphate. Dimethylallyl diphosphate + Isopentenyl diphosphate <=> Diphosphate + Geranyl diphosphate (R01658, EC 2.5.1.1). Catalysed by farnesyl diphosphate synthase: KR75_13690.
2. Geranyl diphosphate + Isopentenyl diphosphate <=> trans,trans-Farnesyl diphosphate. Geranyl diphosphate + Isopentenyl diphosphate <=> Diphosphate + trans,trans-Farnesyl diphosphate (R02003, EC 2.5.1.10). Catalysed by farnesyl diphosphate synthase: KR75_13690.
3. trans,trans-Farnesyl diphosphate + Isopentenyl diphosphate <=> Geranylgeranyl diphosphate. Reaction R02061. No gene is listed for this step.

[Lysine biosynthesis, DAP aminotransferase pathway, aspartate => lysine (module M00527, partly present)]
1. L-Aspartate <=> 4-Phospho-L-aspartate. Reaction R00480 (KR75_09600, KR75_11815, KR75_08710), as in step 1 of module M00018.
2. 4-Phospho-L-aspartate <=> L-Aspartate 4-semialdehyde. Reaction R02291 (KR75_06555, KR75_21585), as in step 2 of module M00018.
3. L-Aspartate 4-semialdehyde <=> (2S,4S)-4-Hydroxy-2,3,4,5-tetrahydrodipicolinate. L-Aspartate 4-semialdehyde + Pyruvate <=> (2S,4S)-4-Hydroxy-2,3,4,5-tetrahydrodipicolinate + H2O (R10147, EC 4.3.3.7). Catalysed by 4-hydroxy-tetrahydrodipicolinate synthase: KR75_01620, KR75_10595, KR75_18340, KR75_20640, KR75_23225, KR75_25380.
4. (2S,4S)-4-Hydroxy-2,3,4,5-tetrahydrodipicolinate <=> 2,3,4,5-Tetrahydrodipicolinate. 2,3,4,5-Tetrahydrodipicolinate + NAD+ + H2O <=> (2S,4S)-4-Hydroxy-2,3,4,5-tetrahydrodipicolinate + NADH + H+ (R04198, EC 1.17.1.8). Catalysed by 4-hydroxy-tetrahydrodipicolinate reductase: KR75_11945. Alternatively: 2,3,4,5-Tetrahydrodipicolinate + NADP+ + H2O <=> (2S,4S)-4-Hydroxy-2,3,4,5-tetrahydrodipicolinate + NADPH + H+ (R04199, EC 1.17.1.8). Catalysed by 4-hydroxy-tetrahydrodipicolinate reductase: KR75_11945.
5. 2,3,4,5-Tetrahydrodipicolinate <=> LL-2,6-Diaminoheptanedioate. Reaction R07613. No gene is listed for this step.
6. LL-2,6-Diaminoheptanedioate <=> meso-2,6-Diaminoheptanedioate (R02735, EC 5.1.1.7). Catalysed by diaminopimelate epimerase: KR75_09075, KR75_22325.
7. meso-2,6-Diaminoheptanedioate <=> L-Lysine. meso-2,6-Diaminoheptanedioate <=> L-Lysine + CO2 (R00451, EC 4.1.1.20). Catalysed by diaminopimelate decarboxylase: KR75_03845.

[Ornithine-ammonia cycle (module M00978, partly present)]
1. Ammonia <=> L-Glutamine. ATP + L-Glutamate + Ammonia <=> ADP + Orthophosphate + L-Glutamine (R00253, EC 6.3.1.2). Catalysed by glutamine synthetase: KR75_08405.
2. L-Glutamine <=> Carbamoyl phosphate. 2 ATP + L-Glutamine + HCO3- + H2O <=> 2 ADP + Orthophosphate + L-Glutamate + Carbamoyl phosphate (R00575, EC 6.3.5.5). Catalysed by carbamoyl-phosphate synthase large subunit: KR75_11955; carbamoyl-phosphate synthase small subunit: KR75_11950.
3. Carbamoyl phosphate <=> L-Citrulline. Carbamoyl phosphate + L-Ornithine <=> Orthophosphate + L-Citrulline (R01398, EC 2.1.3.3). Catalysed by ornithine carbamoyltransferase: KR75_10800.
4. L-Citrulline <=> N-(L-Arginino)succinate. ATP + L-Citrulline + L-Aspartate <=> AMP + Diphosphate + N-(L-Arginino)succinate (R01954, EC 6.3.4.5). Catalysed by argininosuccinate synthase: KR75_05440.
5. N-(L-Arginino)succinate <=> L-Arginine. N-(L-Arginino)succinate <=> Fumarate + L-Arginine (R01086, EC 4.3.2.1). Catalysed by argininosuccinate lyase: KR75_08770.
6. L-Arginine <=> CO2 + Ammonia. Reaction R13308. No gene is listed for this step.

[Trehalose biosynthesis, D-glucose-1P => trehalose (module M00565, partly present)]
1. D-Glucose 1-phosphate <=> ADP-glucose. ATP + D-Glucose 1-phosphate <=> Diphosphate + ADP-glucose (R00948, EC 2.7.7.27). Catalysed by glucose-1-phosphate adenylyltransferase: KR75_06540.
2. ADP-glucose <=> Amylose. ADP-glucose + Amylose <=> ADP + Amylose (R02421, EC 2.4.1.21). Catalysed by starch synthase: KR75_06535.
3. Amylose <=> Starch (R02110, EC 2.4.1.18). Catalysed by 1,4-alpha-glucan branching enzyme: KR75_06550.
4. Starch <=> Maltodextrin. Reaction R11261. No gene is listed for this step.
5. Maltodextrin <=> 1-alpha-D-[(1->4)-alpha-D-Glucosyl](n-1)-alpha-D-glucopyranoside. Reaction R01824. No gene is listed for this step.
6. 1-alpha-D-[(1->4)-alpha-D-Glucosyl](n-1)-alpha-D-glucopyranoside <=> alpha,alpha-Trehalose. Reaction R11256. No gene is listed for this step.

[Further reactions]
  3-Oxo-OPC8-CoA <=> OPC6-CoA. OPC6-CoA + Acetyl-CoA <=> CoA + 3-Oxo-OPC8-CoA (R07891, EC 2.3.1.16). Catalysed by acetyl-CoA acyltransferase: fadI (KR75_01165), fadA (KR75_09230).
  3-Oxo-OPC6-CoA <=> OPC4-CoA. OPC4-CoA + Acetyl-CoA <=> CoA + 3-Oxo-OPC6-CoA (R07895, EC 2.3.1.16). Catalysed by acetyl-CoA acyltransferase: fadI, fadA.
  3-Oxo-OPC4-CoA <=> (+)-7-Isojasmonic acid CoA. (+)-7-Isojasmonic acid CoA + Acetyl-CoA <=> CoA + 3-Oxo-OPC4-CoA (R07899, EC 2.3.1.16). Catalysed by acetyl-CoA acyltransferase: fadI, fadA.
  Acetyl-CoA <=> Acetoacetyl-CoA. 2 Acetyl-CoA <=> CoA + Acetoacetyl-CoA (R00238, EC 2.3.1.16, 2.3.1.9). Catalysed by acetyl-CoA C-acetyltransferase: KR75_03925, KR75_19815, KR75_23135; acetyl-CoA acyltransferase: fadI, fadA.
  trans-Anhydromevalonate 5-phosphate <=> Isopentenyl phosphate. trans-Anhydromevalonate 5-phosphate <=> Isopentenyl phosphate + CO2 (R12895, EC 4.1.1.126). Catalysed by flavin prenyltransferase: KR75_01025, KR75_03120.
  2-Phosphoglycolate <=> Glycolate. 2-Phosphoglycolate + H2O <=> Glycolate + Orthophosphate (R01334, EC 3.1.3.18). Catalysed by phosphoglycolate phosphatase: KR75_06330.
  Hydrogen peroxide <=> Oxygen. 2 Hydrogen peroxide <=> Oxygen + 2 H2O (R00009, EC 1.11.1.6). Catalysed by catalase: KR75_18755.
  Glyoxylate + L-Glutamate <=> 2-Oxoglutarate + Glycine. Glycine + 2-Oxoglutarate <=> Glyoxylate + L-Glutamate (R00372, EC 2.6.1.-). Catalysed by 2-aminoadipate transaminase: KR75_04630.
  Glycine <=> L-Serine. 5,10-Methylenetetrahydrofolate + Glycine + H2O <=> Tetrahydrofolate + L-Serine (R00945, EC 2.1.2.1). Catalysed by glycine hydroxymethyltransferase: KR75_01895.
  Hydroxypyruvate <=> D-Glycerate. D-Glycerate + NAD+ <=> Hydroxypyruvate + NADH + H+ (R01388, EC 1.1.1.81). Catalysed by glyoxylate/hydroxypyruvate/2-ketogluconate reductase: KR75_07135; glyoxylate/hydroxypyruvate reductase: KR75_02485, KR75_17455.
  Hydroxypyruvate <=> D-Glycerate. D-Glycerate + NADP+ <=> Hydroxypyruvate + NADPH + H+ (R01392, EC 1.1.1.79, 1.1.1.81). Catalysed by glyoxylate/hydroxypyruvate/2-ketogluconate reductase: KR75_07135; glyoxylate/hydroxypyruvate reductase: KR75_02485, KR75_17455.
  Glycine <=> Ammonia. Glycine + Tetrahydrofolate + NAD+ <=> 5,10-Methylenetetrahydrofolate + Ammonia + CO2 + NADH + H+ (R01221, EC 1.4.1.27). Catalysed by glycine cleavage system P protein (glycine dehydrogenase): KR75_04310; dihydrolipoyl dehydrogenase: KR75_12390, KR75_13125; glycine cleavage system T protein (aminomethyltransferase): gcvT (KR75_04320); glycine cleavage system H protein: KR75_04315.
  D-Fructose 6-phosphate <=> D-Mannose 6-phosphate. D-Mannose 6-phosphate <=> D-Fructose 6-phosphate (R00772, EC 5.3.1.8). Catalysed by mannose-6-phosphate isomerase: KR75_19945.
  D-Mannose 6-phosphate <=> D-Mannose 1-phosphate (R01818, EC 5.4.2.8). Catalysed by phosphomannomutase: KR75_26300.
  D-Mannose 1-phosphate <=> GDP-mannose. GTP + D-Mannose 1-phosphate <=> Diphosphate + GDP-mannose (R00885, EC 2.7.7.13). Catalysed by mannose-1-phosphate guanylyltransferase: KR75_26305.
  Anthraniloyl-CoA <=> 2-Methylquinolin-4-ol. Anthraniloyl-CoA + 2 Malonyl-CoA <=> 2-Methylquinolin-4-ol + 3 CO2 + 3 CoA (R12049, EC 2.3.1.-). Catalysed by acyl carrier protein: KR75_17635.
  Indoleglycerol phosphate <=> Indole. Indoleglycerol phosphate <=> Indole + D-Glyceraldehyde 3-phosphate (R02340, EC 4.2.1.20). Catalysed by tryptophan synthase alpha chain: KR75_18860; tryptophan synthase beta chain: KR75_18865.
  L-Methionine <=> S-Adenosyl-L-methionine. Orthophosphate + Diphosphate + S-Adenosyl-L-methionine <=> ATP + L-Methionine + H2O (R00177, EC 2.5.1.6). Catalysed by S-adenosylmethionine synthetase: KR75_04430.
  Prephenate <=> L-Arogenate. Oxaloacetate + L-Arogenate <=> L-Aspartate + Prephenate (R01731, EC 2.6.1.57). Catalysed by aromatic-amino-acid transaminase: KR75_09725, KR75_19480.
  L-Arogenate <=> L-Phenylalanine. L-Arogenate <=> L-Phenylalanine + H2O + CO2 (R00691, EC 4.2.1.51, 4.2.1.91). Catalysed by cyclohexadienyl dehydratase: KR75_02500.
  3-Dehydroshikimate <=> 3,4-Dihydroxybenzoate. 3-Dehydroshikimate <=> 3,4-Dihydroxybenzoate + H2O (R01627, EC 4.2.1.118). Catalysed by 3-dehydroshikimate dehydratase: KR75_23625.
  L-Lysine <=> Cadaverine. L-Lysine <=> Cadaverine + CO2 (R00462, EC 4.1.1.18). Catalysed by lysine decarboxylase: KR75_12790, KR75_14335.
  L-Glutamate + L-Cysteine => gamma-L-Glutamyl-L-cysteine. ATP + L-Glutamate + L-Cysteine <=> ADP + Orthophosphate + gamma-L-Glutamyl-L-cysteine (R00894, EC 6.3.2.2). Catalysed by glutamate---cysteine ligase: KR75_02690.
  trans,trans-Farnesyl diphosphate <=> di-trans,poly-cis-Undecaprenyl diphosphate. trans,trans-Farnesyl diphosphate + 8 Isopentenyl diphosphate <=> di-trans,poly-cis-Undecaprenyl diphosphate + 8 Diphosphate (R06447, EC 2.5.1.31). Catalysed by undecaprenyl diphosphate synthase: KR75_12730.
  trans,trans-Farnesyl diphosphate <=> all-trans-Octaprenyl diphosphate. trans,trans-Farnesyl diphosphate + 5 Isopentenyl diphosphate <=> all-trans-Octaprenyl diphosphate + 5 Diphosphate (R09248, EC 2.5.1.90). Catalysed by octaprenyl-diphosphate synthase: KR75_05525.
  Acyl-carrier protein + Malonyl-CoA <=> Malonyl-[acyl-carrier protein]. Malonyl-CoA + Acyl-carrier protein <=> CoA + Malonyl-[acyl-carrier protein] (R01626, EC 2.3.1.39). Catalysed by [acyl-carrier-protein] S-malonyltransferase: KR75_17625.
  Acetyl-CoA <=> Malonyl-CoA. ATP + Acetyl-CoA + HCO3- <=> ADP + Orthophosphate + Malonyl-CoA (R00742, EC 6.4.1.2). Catalysed by acetyl-CoA carboxylase, biotin carboxylase subunit: KR75_05870; acetyl-CoA carboxylase carboxyl transferase subunit alpha: KR75_12785; acetyl-CoA carboxylase carboxyl transferase subunit beta: KR75_01050; acetyl-CoA carboxylase biotin carboxyl carrier protein: KR75_05865.
  Acetate <=> Acetyl-CoA. ATP + Acetate + CoA <=> AMP + Diphosphate + Acetyl-CoA (R00235, EC 6.2.1.1). Catalysed by acetyl-CoA synthetase: KR75_09920.
  Propanoyl-CoA + Acetyl-CoA <=> 2-Methylacetoacetyl-CoA. Propanoyl-CoA + Acetyl-CoA <=> CoA + 2-Methylacetoacetyl-CoA (R00927, EC 2.3.1.16). Catalysed by acetyl-CoA acyltransferase: fadI, fadA.
  cis-beta-D-Glucosyl-2-hydroxycinnamate <=> cis-2-Hydroxycinnamate. cis-beta-D-Glucosyl-2-hydroxycinnamate + H2O <=> cis-2-Hydroxycinnamate + D-Glucose (R04998, EC 3.2.1.21). Catalysed by beta-glucosidase: KR75_00290.
  Acetaldehyde <=> Acetate. Acetaldehyde + NADP+ + H2O <=> Acetate + NADPH + H+ (R00711, EC 1.2.1.-). Catalysed by aldehyde dehydrogenase: KR75_02540.
  Malonyl-CoA <=> Dodecanoyl-[acyl-carrier protein]. Malonyl-CoA + Acetyl-CoA <=> Dodecanoyl-[acyl-carrier protein] (R11671). Catalysed by 3-oxoacyl-[acyl-carrier protein] reductase: KR75_15020, fabG (KR75_17630), KR75_18380; enoyl-[acyl-carrier protein] reductase I: KR75_19010; [acyl-carrier-protein] S-malonyltransferase: KR75_17625.
  L-Aspartate <=> Oxaloacetate. L-Aspartate + 2-Oxoglutarate <=> Oxaloacetate + L-Glutamate (R00355, EC 2.6.1.1). Catalysed by aspartate aminotransferase: KR75_18330, KR75_25800; aspartate aminotransferase: KR75_16930.
  Oxaloacetate <=> Phosphoenolpyruvate. ATP + Oxaloacetate <=> ADP + Phosphoenolpyruvate + CO2 (R00341, EC 4.1.1.49). Catalysed by phosphoenolpyruvate carboxykinase (ATP): KR75_06415, KR75_24675.
  Phosphoenolpyruvate + Glycerone <=> Pyruvate + Glycerone phosphate (R01012, EC 2.7.1.121). Catalysed by phosphoenolpyruvate---glycerone phosphotransferase subunit DhaK: KR75_04990.
  Pyruvate <=> Phosphoenolpyruvate. ATP + Pyruvate + H2O <=> AMP + Phosphoenolpyruvate + Orthophosphate (R00199, EC 2.7.9.2). Catalysed by pyruvate, water dikinase: KR75_24150.
  Pyruvate <=> Phosphoenolpyruvate. ATP + Pyruvate <=> ADP + Phosphoenolpyruvate (R00200, EC 2.7.1.40). Catalysed by pyruvate kinase: KR75_23645, KR75_25175.
  Pyruvate <=> Acetyl-CoA. Pyruvate + CoA + NAD+ <=> Acetyl-CoA + CO2 + NADH + H+ (R00209, EC 1.2.1.104). Catalysed by pyruvate dehydrogenase E1 component: KR75_12380; dihydrolipoyl dehydrogenase: KR75_12390, KR75_13125; pyruvate dehydrogenase E2 component (dihydrolipoyllysine-residue acetyltransferase): aceF (KR75_12385), KR75_13130.
  Pyruvate <=> Acetyl-CoA. 2 Reduced ferredoxin + Acetyl-CoA + CO2 + 2 H+ <=> 2 Oxidized ferredoxin + Pyruvate + CoA (R01196, EC 1.2.7.1). Catalysed by pyruvate-ferredoxin/flavodoxin oxidoreductase: KR75_19550, KR75_26115.
  4-Coumarate <=> 4-Hydroxystyrene. 4-Coumarate <=> 4-Hydroxystyrene + CO2 (R02952, EC 4.1.1.102). Catalysed by flavin prenyltransferase: KR75_01025, KR75_03120.
  Sinapyl alcohol <=> Syringyl lignin (R03919, EC 1.11.1.21). Catalysed by catalase-peroxidase: KR75_21900.
  Dopamine <=> 3,4-Dihydroxyphenylacetaldehyde. Dopamine + H2O + Oxygen <=> 3,4-Dihydroxyphenylacetaldehyde + Ammonia + Hydrogen peroxide (R04300, EC 1.4.3.21). Catalysed by primary-amine oxidase: tynA (KR75_19660).
  L-Tyrosine <=> 3-(4-Hydroxyphenyl)pyruvate. L-Tyrosine + 2-Oxoglutarate <=> 3-(4-Hydroxyphenyl)pyruvate + L-Glutamate (R00734, EC 2.6.1.1, 2.6.1.57, 2.6.1.9). Catalysed by aspartate aminotransferase: KR75_18330, KR75_25800; aspartate aminotransferase: KR75_16930; histidinol-phosphate aminotransferase: KR75_26240; aromatic-amino-acid transaminase: KR75_09725, KR75_19480.
  Coniferyl alcohol <=> Guaiacyl lignin (R02596, EC 1.11.1.21). Catalysed by catalase-peroxidase: KR75_21900.
  4-Coumaryl alcohol <=> p-Hydroxyphenyl lignin (R04007, EC 1.11.1.21). Catalysed by catalase-peroxidase: KR75_21900.
  Dimethylallyl diphosphate <=> tRNA containing 6-isopentenyladenosine. Dimethylallyl diphosphate + tRNA adenine <=> Diphosphate + tRNA containing 6-isopentenyladenosine (R01122, EC 2.5.1.75). Catalysed by tRNA dimethylallyltransferase: KR75_10360.
  Dimethylallyl diphosphate <=> 1-Hydroxy-2-methyl-2-butenyl 4-diphosphate. Dimethylallyl diphosphate + 2 Oxidized ferredoxin + H2O <=> 1-Hydroxy-2-methyl-2-butenyl 4-diphosphate + 2 Reduced ferredoxin + 2 H+ (R08210, EC 1.17.7.4). Catalysed by 4-hydroxy-3-methylbut-2-en-1-yl diphosphate reductase: KR75_11920.
  Menaquinone <=> Menaquinol. Menaquinone + H+ + NADH <=> Menaquinol + NAD+ (R02964, EC 1.6.5.2). Catalysed by NAD(P)H dehydrogenase (quinone): KR75_11255; NAD(P)H dehydrogenase (quinone): KR75_17315; NAD(P)H dehydrogenase (quinone): KR75_10535.
  Isochorismate <=> (2S,3S)-2,3-Dihydro-2,3-dihydroxybenzoate. Isochorismate + H2O <=> (2S,3S)-2,3-Dihydro-2,3-dihydroxybenzoate + Pyruvate (R03037, EC 3.3.2.1). Catalysed by bifunctional isochorismate lyase / aryl carrier protein: KR75_14980.
  (2S,3S)-2,3-Dihydro-2,3-dihydroxybenzoate <=> 2,3-Dihydroxybenzoate. (2S,3S)-2,3-Dihydro-2,3-dihydroxybenzoate + NAD+ <=> 2,3-Dihydroxybenzoate + NADH + H+ (R01505, EC 1.3.1.28). Catalysed by 2,3-dihydro-2,3-dihydroxybenzoate dehydrogenase: KR75_14985.
  2,3-Dihydroxybenzoate <=> Enterochelin. 6 ATP + 3 2,3-Dihydroxybenzoate + 3 L-Serine <=> Enterochelin + 6 AMP + 6 Diphosphate (R07644, EC 6.3.2.14). Catalysed by bifunctional isochorismate lyase / aryl carrier protein: KR75_14980; enterobactin synthetase component D / holo-[acyl-carrier protein] synthase: KR75_14920; 2,3-dihydroxybenzoate---[aryl-carrier protein] ligase: entE (KR75_14975); L-serine---[L-seryl-carrier protein] ligase: entF (KR75_14940).
  Phylloquinol <=> Phylloquinone. Phylloquinone + NADH + H+ <=> Phylloquinol + NAD+ (R03816, EC 1.6.5.2). Catalysed by NAD(P)H dehydrogenase (quinone): KR75_11255; NAD(P)H dehydrogenase (quinone): KR75_17315; NAD(P)H dehydrogenase (quinone): KR75_10535.
  (S)-2-Acetolactate <=> (R)-Acetoin. (S)-2-Acetolactate <=> (R)-Acetoin + CO2 (R02948, EC 4.1.1.5). Catalysed by acetolactate decarboxylase: KR75_23170.
  Diacetyl <=> (S)-Acetoin. Diacetyl + NADH + H+ <=> (S)-Acetoin + NAD+ (R09078, EC 1.1.1.304). Catalysed by meso-butanediol dehydrogenase / (S,S)-butanediol dehydrogenase / diacetyl reductase: KR75_14875, KR75_23180.
  L-Valine <=> 3-Methyl-2-oxobutanoic acid. L-Valine + Pyruvate <=> 3-Methyl-2-oxobutanoic acid + L-Alanine (R01215, EC 2.6.1.66). Catalysed by valine--pyruvate aminotransferase: KR75_07240; alanine-synthesizing transaminase: KR75_00925.
  2-Oxoglutarate <=> Succinyl-CoA. 2-Oxoglutarate + CoA + NAD+ <=> Succinyl-CoA + CO2 + NADH + H+ (R08549, EC 1.2.1.105). Catalysed by 2-oxoglutarate dehydrogenase E1 component: KR75_15610; dihydrolipoyl dehydrogenase: KR75_12390, KR75_13125; 2-oxoglutarate dehydrogenase E2 component (dihydrolipoamide succinyltransferase): KR75_15615.
  L-Glutamate <=> 2-Oxoglutarate. 2 L-Glutamate + NADP+ <=> L-Glutamine + 2-Oxoglutarate + NADPH + H+ (R00114, EC 1.4.1.13). Catalysed by glutamate synthase (NADPH) large chain: KR75_05660; glutamate synthase (NADPH) small chain: KR75_05665.
  L-Glutamate <=> L-Glutamyl 5-phosphate. ATP + L-Glutamate <=> ADP + L-Glutamyl 5-phosphate (R00239, EC 2.7.2.11). Catalysed by glutamate 5-kinase: KR75_13205.
  L-Glutamate <=> N-Acetyl-L-glutamate. Acetyl-CoA + L-Glutamate <=> CoA + N-Acetyl-L-glutamate (R00259, EC 2.3.1.1). Catalysed by amino-acid N-acetyltransferase: KR75_03710.
  N-Acetyl-L-glutamate <=> N-Acetyl-L-glutamate 5-phosphate. ATP + N-Acetyl-L-glutamate <=> ADP + N-Acetyl-L-glutamate 5-phosphate (R02649, EC 2.7.2.8). Catalysed by acetylglutamate kinase: KR75_08765.
  L-Glutamate + L-Aspartate 4-semialdehyde <=> 2-Oxoglutarate + L-2,4-Diaminobutanoate (R06977, EC 2.6.1.76). Catalysed by diaminobutyrate-2-oxoglutarate transaminase: KR75_21815.
  Links L-2,4-Diaminobutanoate and 1,3-Diaminopropane. L-2,4-Diaminobutanoate <=> 1,3-Diaminopropane + CO2 (R07650, EC 4.1.1.86). Catalysed by L-2,4-diaminobutyrate decarboxylase: KR75_21820.
  Uroporphyrinogen I <=> Coproporphyrinogen I. Uroporphyrinogen I <=> Coproporphyrinogen I + 4 CO2 (R04972, EC 4.1.1.37). Catalysed by uroporphyrinogen decarboxylase: KR75_09425.
  Heme <=> Heme O. Heme + H2O + trans,trans-Farnesyl diphosphate <=> Heme O + Diphosphate (R07411, EC 2.5.1.141). Catalysed by heme o synthase: KR75_13775.
  3-Phospho-D-glycerate <=> 3-Phospho-D-glyceroyl phosphate. ATP + 3-Phospho-D-glycerate <=> ADP + 3-Phospho-D-glyceroyl phosphate (R01512, EC 2.7.2.3). Catalysed by phosphoglycerate kinase: KR75_04390.
  3-Phospho-D-glycerate <=> 3-Phosphonooxypyruvate. 3-Phospho-D-glycerate + NAD+ <=> 3-Phosphonooxypyruvate + NADH + H+ (R01513, EC 1.1.1.95). Catalysed by D-3-phosphoglycerate dehydrogenase / 2-oxoglutarate reductase: KR75_02835, KR75_04355, KR75_15110, KR75_20635.
  L-Serine <=> Pyruvate. L-Serine <=> Pyruvate + Ammonia (R00220, EC 4.3.1.17, 4.3.1.19). Catalysed by L-serine dehydratase: KR75_03340, KR75_24970; threonine dehydratase: KR75_08885, KR75_24725.
  L-Serine <=> O-Phospho-L-serine. O-Phospho-L-serine + H2O <=> L-Serine + Orthophosphate (R00582, EC 3.1.3.3). Catalysed by phosphoserine phosphatase: KR75_11740.
  O-Phospho-L-serine <=> 3-Phosphonooxypyruvate. O-Phospho-L-serine + 2-Oxoglutarate <=> 3-Phosphonooxypyruvate + L-Glutamate (R04173, EC 2.6.1.52). Catalysed by phosphoserine aminotransferase: KR75_16830.
  L-Serine <=> L-Cysteine. L-Serine + Hydrogen sulfide <=> L-Cysteine + H2O (R00891, EC 4.2.1.22). Catalysed by cystathionine beta-synthase: KR75_04595.
  L-Serine <=> L-Cystathionine. L-Serine + L-Homocysteine <=> L-Cystathionine + H2O (R01290, EC 4.2.1.22). Catalysed by cystathionine beta-synthase: KR75_04595.
  L-Cystathionine <=> L-Cysteine. L-Cystathionine + H2O <=> L-Cysteine + Ammonia + 2-Oxobutanoate (R01001, EC 4.4.1.1). Catalysed by cystathionine gamma-lyase: KR75_04600.
  L-Cystathionine <=> L-Homocysteine. L-Cystathionine + H2O <=> L-Homocysteine + Ammonia + Pyruvate (R01286, EC 4.4.1.13). Catalysed by cysteine-S-conjugate beta-lyase: KR75_04675; cysteine-S-conjugate beta-lyase: KR75_19925.
  L-Homocysteine <=> L-Methionine. 5-Methyltetrahydrofolate + L-Homocysteine <=> Tetrahydrofolate + L-Methionine (R00946, EC 2.1.1.13). Catalysed by 5-methyltetrahydrofolate--homocysteine methyltransferase: KR75_09525.
  2-(2'-Methylthio)ethylmalic acid <=> 3-(2'-Methylthio)ethylmalic acid (R08620, EC 4.2.1.170). Catalysed by 3-isopropylmalate/(R)-2-methylmalate dehydratase large subunit: KR75_12175.
  2-Oxo-5-methylthiopentanoic acid <=> Homomethionine. 2-Oxo-5-methylthiopentanoic acid + L-Amino acid <=> Homomethionine + 2-Oxo acid (R08622, EC 2.6.1.-). Catalysed by branched-chain amino acid aminotransferase: KR75_08875.
  L-Homocysteine <=> L-Methionine. 5-Methyltetrahydropteroyltri-L-glutamate + L-Homocysteine <=> Tetrahydropteroyltri-L-glutamate + L-Methionine (R04405, EC 2.1.1.14). Catalysed by 5-methyltetrahydropteroyltriglutamate--homocysteine methyltransferase: KR75_09160, KR75_24115.
  L-Homocysteine <=> L-Methionine. S-Methyl-L-methionine + L-Homocysteine <=> 2 L-Methionine (R11063, EC 2.1.1.10). Catalysed by homocysteine S-methyltransferase: KR75_13355.
  D-Glycerate <=> 2-Phospho-D-glycerate. D-Glycerate + ATP <=> 2-Phospho-D-glycerate + ADP (R08572, EC 2.7.1.165). Catalysed by glycerate 2-kinase: KR75_03280, KR75_05205; glycerate 2-kinase: KR75_18855.
  2-Phospho-D-glycerate <=> Phosphoenolpyruvate. 2-Phospho-D-glycerate <=> Phosphoenolpyruvate + H2O (R00658, EC 4.2.1.11). Catalysed by enolase 1/2/3: KR75_03245, KR75_26605.
  2-Phospho-D-glycerate <=> 3-Phospho-D-glycerate (R01518, EC 5.4.2.11, 5.4.2.12). Catalysed by 2,3-bisphosphoglycerate-dependent phosphoglycerate mutase: gpmA (KR75_15745); 2,3-bisphosphoglycerate-independent phosphoglycerate mutase: KR75_07390; 2,3-bisphosphoglycerate-dependent phosphoglycerate mutase: KR75_11775.
  Ammonia <=> L-Glutamine. L-Glutamine + H2O <=> L-Glutamate + Ammonia (R00256, EC 3.5.1.2, 6.3.5.5). Catalysed by glutaminase: KR75_20685; carbamoyl-phosphate synthase large subunit: KR75_11955; carbamoyl-phosphate synthase small subunit: KR75_11950.
  L-Proline <=> (S)-1-Pyrroline-5-carboxylate. L-Proline + NAD+ <=> (S)-1-Pyrroline-5-carboxylate + NADH + H+ (R01248, EC 1.5.1.2). Catalysed by pyrroline-5-carboxylate reductase: KR75_00610, KR75_13465.
  L-Proline <=> (S)-1-Pyrroline-5-carboxylate. L-Proline + NADP+ <=> (S)-1-Pyrroline-5-carboxylate + NADPH + H+ (R01251, EC 1.5.1.2). Catalysed by pyrroline-5-carboxylate reductase: KR75_00610, KR75_13465.
  L-Proline <=> (S)-1-Pyrroline-5-carboxylate. L-Proline + Quinone <=> (S)-1-Pyrroline-5-carboxylate + Hydroquinone (R01253, EC 1.5.5.2). Catalysed by RHH-type transcriptional regulator, proline utilization regulon repressor / proline dehydrogenase / delta 1-pyrroline-5-carboxylate dehydrogenase: putA (KR75_17375).
  ATP + Glycerol <=> ADP + sn-Glycerol 3-phosphate (R00847, EC 2.7.1.30). Catalysed by glycerol kinase: KR75_07675, KR75_14900.
  Links Glycerol and Glycerone. Glycerol + NAD+ <=> Glycerone + NADH + H+ (R01034, EC 1.1.1.6). Catalysed by glycerol dehydrogenase: gldA (KR75_04985), gldA (KR75_08730).
  ATP + Glycerone <=> ADP + Glycerone phosphate (R01011, EC 2.7.1.29). Catalysed by triose/dihydroxyacetone kinase / FAD-AMP lyase (cyclizing): KR75_05005.
  Phosphatidate <=> CDP-diacylglycerol. CDP-diacylglycerol + H2O <=> CMP + Phosphatidate (R01797, EC 3.6.1.26). Catalysed by CDP-diacylglycerol pyrophosphatase: KR75_07655.
  CDP-diacylglycerol <=> Phosphatidylserine. CDP-diacylglycerol + L-Serine <=> CMP + Phosphatidylserine (R01800, EC 2.7.8.8). Catalysed by CDP-diacylglycerol---serine O-phosphatidyltransferase: pssA (KR75_02060).
  Phosphatidylserine <=> Phosphatidylethanolamine. Phosphatidylserine <=> Phosphatidylethanolamine + CO2 (R02055, EC 4.1.1.65). Catalysed by phosphatidylserine decarboxylase: KR75_10300.
  Phosphatidate <=> CDP-diacylglycerol. CTP + Phosphatidate <=> Diphosphate + CDP-diacylglycerol (R01799, EC 2.7.7.41). Catalysed by phosphatidate cytidylyltransferase: cdsA (KR75_12735).
  Phosphatidate <=> 1-Acyl-sn-glycerol 3-phosphate. Phosphatidate + CoA <=> 1-Acyl-sn-glycerol 3-phosphate + Acyl-CoA (R02241, EC 2.3.1.51). Catalysed by 1-acyl-sn-glycerol-3-phosphate acyltransferase: KR75_04710.
  1,2-Diacyl-sn-glycerol <=> Phosphatidate. ATP + 1,2-Diacyl-sn-glycerol <=> ADP + Phosphatidate (R02240, EC 2.7.1.107). Catalysed by diacylglycerol kinase (ATP): KR75_09670.
  Phosphatidylcholine <=> (9Z,12Z,15Z)-Octadecatrienoic acid. Phosphatidylcholine + H2O <=> 1-Acyl-sn-glycero-3-phosphocholine + (9Z,12Z,15Z)-Octadecatrienoic acid (R07859, EC 3.1.1.4). Catalysed by phospholipase A1/A2: KR75_09115.
  Phosphatidylcholine <=> (9Z,12Z,15Z)-Octadecatrienoic acid. Phosphatidylcholine + H2O <=> 2-Acyl-sn-glycero-3-phosphocholine + (9Z,12Z,15Z)-Octadecatrienoic acid (R07860, EC 3.1.1.32). Catalysed by phospholipase A1/A2: KR75_09115.
  ADP <=> ATP. ATP + NDP <=> ADP + Nucleoside triphosphate (R00331, EC 2.7.4.6). Catalysed by nucleoside-diphosphate kinase: KR75_01780.
  L-Glutamate 5-semialdehyde <=> L-Glutamyl 5-phosphate. L-Glutamate 5-semialdehyde + Orthophosphate + NADP+ <=> L-Glutamyl 5-phosphate + NADPH + H+ (R03313, EC 1.2.1.41). Catalysed by glutamate-5-semialdehyde dehydrogenase: KR75_13200.
  N-Acetyl-L-glutamate 5-semialdehyde <=> N-Acetyl-L-glutamate 5-phosphate. N-Acetyl-L-glutamate 5-semialdehyde + Orthophosphate + NADP+ <=> N-Acetyl-L-glutamate 5-phosphate + NADPH + H+ (R03443, EC 1.2.1.38). Catalysed by N-acetyl-gamma-glutamyl-phosphate reductase: KR75_08760.
  L-Ornithine <=> Putrescine. L-Ornithine <=> Putrescine + CO2 (R00670, EC 4.1.1.17). Catalysed by ornithine decarboxylase: KR75_04540.
  N-Methylputrescine <=> 1-Methylpyrrolinium. N-Methylputrescine + Oxygen + H+ <=> 1-Methylpyrrolinium + Hydrogen peroxide + Ammonia (R04027, EC 1.4.3.21). Catalysed by primary-amine oxidase: tynA.
  S-Adenosylmethioninamine + Putrescine <=> Spermidine. S-Adenosylmethioninamine + Putrescine <=> 5'-Methylthioadenosine + Spermidine (R01920, EC 2.5.1.16). Catalysed by spermidine synthase: KR75_12425.
  sn-Glycerol 3-phosphate <=> Glycerone phosphate. sn-Glycerol 3-phosphate + NAD+ <=> Glycerone phosphate + NADH + H+ (R00842, EC 1.1.1.94). Catalysed by glycerol-3-phosphate dehydrogenase (NAD(P)+): KR75_07370.
  sn-Glycerol 3-phosphate <=> Glycerone phosphate. sn-Glycerol 3-phosphate + NADP+ <=> Glycerone phosphate + NADPH + H+ (R00844, EC 1.1.1.94). Catalysed by glycerol-3-phosphate dehydrogenase (NAD(P)+): KR75_07370.
